Cardiolipin Biosynthesis CL(a-13:0/i-13:0/i-12:0/18:2(9Z,11Z))[rac] (SMP0433637)

Organism: Mus musculus
Category: Metabolite Pathway / Metabolic

Summary:
Cardiolipin (CL) is an important component of the inner mitochondrial membrane where it constitutes about 20% of the total lipid composition. It is essential for the optimal function of numerous enzymes that are involved in mitochondrial energy metabolism (Wikipedia). Cardiolipin biosynthesis occurs mainly in the mitochondria, but there also exists an alternative synthesis route for CDP-diacylglycerol that takes place in the endoplasmic reticulum. This second route may supplement this pathway. All membrane-localized enzymes are coloured dark green in the image. First, dihydroxyacetone phosphate (or glycerone phosphate) from glycolysis is used by the cytosolic enzyme glycerol-3-phosphate dehydrogenase [NAD(+)] to synthesize sn-glycerol 3-phosphate. Second, the mitochondrial outer membrane enzyme glycerol-3-phosphate acyltransferase esterifies an acyl-group to the sn-1 position of sn-glycerol 3-phosphate to form 1-acyl-sn-glycerol 3-phosphate (lysophosphatidic acid or LPA). Third, the enzyme 1-acyl-sn-glycerol-3-phosphate acyltransferase converts LPA into phosphatidic acid (PA or 1,2-diacyl-sn-glycerol 3-phosphate) by esterifying an acyl-group to the sn-2 position of the glycerol backbone. PA is then transferred to the inner mitochondrial membrane to continue cardiolipin synthesis. Fourth, magnesium-dependent phosphatidate cytidylyltransferase catalyzes the conversion of PA into CDP-diacylglycerol. Fifth, CDP-diacylglycerol--glycerol-3-phosphate 3-phosphatidyltransferase synthesizes phosphatidylglycerophosphate (PGP). Sixth, phosphatidylglycerophosphatase and protein-tyrosine phosphatase dephosphorylates PGP to form phosphatidylglycerol (PG). Last, cardiolipin synthase catalyzes the synthesis of cardiolipin by transferring a phosphatidyl group from a second CDP-diacylglycerol to PG. It requires a divalent metal cation cofactor.

References:
PMID 3027100, PMID 3755721, PMID 3015943, PMID 1721057, PMID 16682971, PMID 16141072